Drug metabolism in Mycobacterium abscessus M94
Subsystem of AGORA2 Mycobacterium abscessus M94, a genome-scale metabolic model of Mycobacterium abscessus M94, version 2.01. It holds 7 reactions and 4 genes.
Reactions are grouped by the subsystem they have in other AGORA2 strains.

reaction | equation | compartment | EC | gene rule | PMID
AC5ASAc: 5-aminosalicylic acid acetylation | 5-Aminosalicylic Acid (Mesalamine) + Acetyl-CoA → N-Acetyl-5-Aminosalicylic Acid + Coenzyme A | cytoplasm | - | 1158135.4.1603_47.peg | -
ALKP_R788e: Glycerone Phosphate Phosphohydrolase (Fostamatinib) | O2 [extracellular] + R788 (Fostamatinib) [extracellular] → Carbon dioxide [extracellular] + proton [cytoplasm] + hydrogenphosphate [cytoplasm] + R406 [extracellular] | several | - | 1158135.4.1240.peg | -
CAP_NR: Chloramphenicol Microbiota nitroreduction | Chloramphenicol + proton + Nicotinamide adenine dinucleotide phosphate - reduced ⇌ Water + Nicotinamide adenine dinucleotide phosphate + Nitrosochloramphenicol | cytoplasm | - | 1158135.4.1939.peg | -
CZP_NR: Clonazepam Microbiota nitroreduction | Clonazepam + 3 proton + 3 Nicotinamide adenine dinucleotide phosphate - reduced ⇌ 7-Aminoclonazepam + 2 Water + 3 Nicotinamide adenine dinucleotide phosphate | cytoplasm | - | 1158135.4.1939.peg | -
DFDCYTDD: Cytidine Deaminase (Gemcitabine) | Gemcitabine + Water + proton → 2,2-Difluorodeoxyuridine + Ammonium | cytoplasm | - | 1158135.4.2379.peg | -
ISNZDAc: 5-aminosalicylic acid acetylation | Acetyl-CoA + Isoniazid ⇌ N-Acetylisoniazid + Coenzyme A | cytoplasm | - | 1158135.4.1603_47.peg | -
NZP_NR: Nitrazepam Microbiota nitroreduction | 3 proton + 3 Nicotinamide adenine dinucleotide phosphate - reduced + Nitrazepam, Benzalin, Neozepam ⇌ 7-Amino Nitrozepam + 2 Water + 3 Nicotinamide adenine dinucleotide phosphate | cytoplasm | - | 1158135.4.1939.peg | -

Genes: 1158135.4.1603_47.peg, 1158135.4.1240.peg, 1158135.4.1939.peg, 1158135.4.2379.peg